Model Exported from COBRA Toolbox (emilpaulitz/PCM): MetaCyc:2-carboxy-1,4-naphthoquinol biosynthesis
Organism: Arabidopsis thaliana
7 reactions and 6 genes.

- 2 H+, proton + Chorismate <=> Isochorismate in the chloroplast. chorismate hydroxymutase (EC 5.4.4.2), encoded by ICS2 or EDS16.
- alpha-Ketoglutarate, 2-Oxoglutarate + 2 H+, proton + Isochorismate => CO2, carbon dioxide + 2-Succinyl-5-enolpyruvyl-6-hydroxy-3-cyclohexene-1-carboxylate in the chloroplast. 2-succinyl-5-enolpyruvyl-6-hydroxy-3-cyclohexene-1-carboxylate synthase (EC 2.2.1.9), encoded by At1g68890/At1g68900. Imported from aragem model, gpr from Uniprot
- 2-Succinyl-5-enolpyruvyl-6-hydroxy-3-cyclohexene-1-carboxylate => Pyruvate + H+, proton + (1R,6R)-6-Hydroxy-2-succinylcyclohexa-2,4-diene-1-carboxylate in the chloroplast. 2-succinyl-6-hydroxy-2,4-cyclohexadiene-1-carboxylate synthase (EC 4.2.99.20), encoded by At1g68890/At1g68900. Imported from aragem model, gpr from Uniprot
- Adenosine 5-triphosphate + CoA + 3 H+, proton + 2-Succinylbenzoate => Diphosphate, Pyrophosphate + Adenosine 5-monophosphate + 2-Succinylbenzoyl-CoA in the chloroplast. O-succinylbenzoate:CoA ligase (AMP-forming) (EC 6.2.1.26), encoded by AAE14. Imported from aragem model, gpr from Uniprot
- 2-Succinylbenzoyl-CoA => H2O, water + 1,4-Dihydroxy-2-naphthoyl-CoA in the chloroplast. 4-(2-carboxyphenyl)-4-oxobutanoyl-CoA dehydratase (cyclizing) (EC 4.1.3.36), encoded by GRMZM2G060156_T01.CDS or GRMZM2G060156_T02.CDS. Evidence and GPR from Uniprot or BRENDA
- H2O, water + 1,4-Dihydroxy-2-naphthoyl-CoA <=> CoA + 4 H+, proton + 1,4-Dihydroxy-2-naphthoate in the chloroplast. 1,4-dihydroxy-2-naphthoyl-CoA hydrolase (EC 3.1.2.28), encoded by unknown gene.
- (1R,6R)-6-Hydroxy-2-succinylcyclohexa-2,4-diene-1-carboxylate => H2O, water + 2-Succinylbenzoate in the chloroplast. (1R,6R)-6-hydroxy-2-succinylcyclohexa-2,4-diene-1-carboxylate hydrolyase (2-succinylbenzoate-forming) (EC 4.2.1.113), encoded by At1g68890/At1g68900. Imported from aragem model, gpr from Uniprot

Genes: ICS2, EDS16, At1g68890/At1g68900, AAE14, GRMZM2G060156_T01.CDS, GRMZM2G060156_T02.CDS